AGORA2 Actinobacillus pleuropneumoniae serovar 10 str D13039: Histidine metabolism
Organism: Actinobacillus pleuropneumoniae serovar 10 str D13039
14 reactions and 15 genes.

- ATP + 5-Phospho-alpha-D-ribose 1-diphosphate => Diphosphate + 1-(5-Phosphoribosyl)-ATP in the cytosol. ATP phosphoribosyltransferase (EC 2.4.2.17), encoded by 754259.3.2116_1.peg.
- H2O + 1-(5-Phosphoribosyl)-ATP => H+ + Diphosphate + 1-(5-Phosphoribosyl)-AMP in the cytosol. phosphoribosyl-ATP pyrophosphatase (EC 3.6.1.31), encoded by 754259.3.9_5_4.peg.
- H2O + 1-(5-Phosphoribosyl)-AMP => 1-(5-Phosphoribosyl)-5-[(5-phosphoribosylamino)methylideneamino]imidazole-4-carboxamide in the cytosol. phosphoribosyl-AMP cyclohydrolase (EC 3.5.4.19), encoded by 754259.3.9_5_4.peg.
- 1-(5-Phosphoribosyl)-5-[(5-phosphoribosylamino)methylideneamino]imidazole-4-carboxamide <=> 5-[(5-phospho-1-deoxyribulos-1-ylamino)methylideneamino]-1-(5-phosphoribosyl)imidazole-4-carboxamide in the cytosol. 1-(5-phosphoribosyl)-5-[(5-phosphoribosylamino)methylideneamino)imidazole-4-carboxamide isomerase (EC 5.3.1.16), encoded by 754259.3.7_6.peg.
- L-glutamine + 5-[(5-phospho-1-deoxyribulos-1-ylamino)methylideneamino]-1-(5-phosphoribosyl)imidazole-4-carboxamide => 5-Amino-1-(5-Phospho-D-ribosyl)imidazole-4-carboxamide + D-erythro-1-(Imidazol-4-yl)glycerol 3-phosphate + L-glutamate + H+ in the cytosol. Imidazole-glycerol-3-phosphate synthase (EC 2.4.2.-), encoded by 754259.3.6_7.peg.
- D-erythro-1-(Imidazol-4-yl)glycerol 3-phosphate => H2O + 3-(Imidazol-4-yl)-2-oxopropyl phosphate in the cytosol. imidazoleglycerol-phosphate dehydratase (EC 4.2.1.19), encoded by 754259.3.4_11_8.peg.
- 2-Oxoglutarate + L-Histidinol phosphate <=> L-glutamate + 3-(Imidazol-4-yl)-2-oxopropyl phosphate in the cytosol. Histidinol-phosphate aminotransferase (EC 2.6.1.9), encoded by 754259.3.2_9.peg or 754259.3.730_9.peg.
- N-Formimidoyl-L-glutamate + H2O + H+ => Formamide + L-glutamate in the cytosol. formimidoylglutamase (EC 3.5.3.8), encoded by APPSER10_RS04880.
- H2O + L-Histidinol phosphate => L-Histidinol + phosphate in the cytosol. histidinol-phosphatase (EC 3.1.3.15), encoded by 754259.3.4_11_8.peg.
- H2O + L-Histidinol + 2 NAD+ => 3 H+ + L-histidine + 2 NADH in the cytosol. histidinol dehydrogenase (EC 1.1.1.23), encoded by 754259.3.1_15.peg.
- H+ + L-histidine => CO2 + Histamine in the cytosol. Histidine Decarboxylase (EC 4.1.1.22, 4.1.1.28), encoded by WP_043995056.1 or APPSER10_RS01895.
- L-Histidinol + NAD+ <=> H+ + L-Histidinal + NADH in the cytosol. L-histidinol:NAD+ oxidoreductase, encoded by (WP_043995027.1 or APPSER10_RS00005) or (APPSER10_RS00005 or WP_043995027.1).
- H2O + L-Histidinal + NAD+ => 2 H+ + L-histidine + NADH in the cytosol. L-histidinal:NAD+ oxidoreductase, encoded by (WP_043995027.1 or APPSER10_RS00005) or (APPSER10_RS00005 or WP_043995027.1).
- H2O + imidazole-4-acetaldehyde + NAD+ => 2 H+ + imidazol-4-ylacetate + NADH in the cytosol. Imidazole Acetaldeyde Dehydrogenase (EC 1.2.1.3), encoded by APPSER10_RS10425 or WP_005613533.1.

Genes: 754259.3.2116_1.peg, APPSER10_RS04880, WP_043995056.1, APPSER10_RS01895, 754259.3.1_15.peg, WP_043995027.1, APPSER10_RS00005, 754259.3.4_11_8.peg, 754259.3.2_9.peg, 754259.3.730_9.peg, 754259.3.6_7.peg, APPSER10_RS10425, WP_005613533.1, 754259.3.9_5_4.peg, 754259.3.7_6.peg